A KEGG organism pathway
Organism: Rhizobium sp. SL42 (Prokaryotes > Bacteria > Alphaproteobacteria > Rhizobium)
Derived from the reference map by orthology, which does not show that the pathway is active here.
Only part of this genome's gene assignments is listed here.

## Reactions
- Malonyl-[acp] methyl ester => 3-Ketoglutaryl-[acp] methyl ester. Malonyl-[acp] methyl ester + Malonyl-[acyl-carrier protein] <=> 3-Ketoglutaryl-[acp] methyl ester + CO2 + Acyl-carrier protein (R10115, EC 2.3.1.41). Catalysed by 3-oxoacyl-[acyl-carrier-protein] synthase I: fabB (IM739_03380).
- Enoylglutaryl-[acp] methyl ester => Glutaryl-[acp] methyl ester. Enoylglutaryl-[acp] methyl ester + NADPH + H+ <=> Glutaryl-[acp] methyl ester + NADP+ (R10118, EC 1.3.1.10). Catalysed by enoyl-[acyl-carrier protein] reductase I: fabI (IM739_03385), fabI (IM739_07640).
- Glutaryl-[acp] methyl ester => 3-Ketopimeloyl-[acp] methyl ester. Glutaryl-[acp] methyl ester + Malonyl-[acyl-carrier protein] <=> 3-Ketopimeloyl-[acp] methyl ester + CO2 + Acyl-carrier protein (R10119, EC 2.3.1.41). Catalysed by 3-oxoacyl-[acyl-carrier-protein] synthase I: fabB.
- Enoylpimeloyl-[acp] methyl ester => Pimeloyl-[acyl-carrier protein] methyl ester. Enoylpimeloyl-[acp] methyl ester + NADPH + H+ <=> Pimeloyl-[acyl-carrier protein] methyl ester + NADP+ (R10122, EC 1.3.1.10). Catalysed by enoyl-[acyl-carrier protein] reductase I: fabI.

Name of this pathway: Biotin metabolism - Rhizobium sp. SL42
KEGG pathway rhiu00780
Class: Metabolism > Metabolism of cofactors and vitamins

Biotin (vitamin H or vitamin B7) is the essential cofactor of biotin-dependent carboxylases, such as pyruvate carboxylase and acetyl-CoA carboxylase. Mammals cannot synthesize biotin, while in bacteria, fungi, and plants it is synthesized from pimelate thioester through different pathways. In E. coli and many organisms, pimelate thioester is derived from malonyl-ACP. The pathway starts with the methylation to malonyl-ACP methyl ester, followed by the fatty acid chain elongation cycle to form pimeloyl-ACP methyl ester, which is then demethylated to form pimeloyl-ACP. Pimeloyl-ACP is converted to biotin through the final four steps in the biotin bicyclic ring assembly, which are conserved among biotin-producing organisms. In B. subtilis, biotin is derived from pimeloyl-ACP formed by oxidative cleavage of long-chain acyl-ACPs. Some bacteria synthesize biotin from pimeloyl-CoA derived from pimelate. Biotin is covalently attached to biotin-dependent carboxylase by biotin protein ligase, also known as holocarboxylase synthase in mammals, to form an active holocarboxylase. After degradation of the biotinylated carboxylase into biocytin, it is further degraded by biotinidase to release free biotin, which is recycled in holocarboxylase synthesis. Biotin is catabolized by beta-oxidation of the valeric acid side chain or oxidation of sulfur in the heterocyclic ring.
